KBase model GCF_000027225.1: genome-scale metabolic model of Xenorhabdus bovienii SS-2004

The model has 1297 reactions, 1139 metabolites and 813 genes. Metabolites by compartment: cytosol 1018, extracellular space 121.
The model file names no subsystems; reactions are grouped by the subsystem or pathway that their identifiers have in BiGG, VMH, KEGG or MetaCyc, so a group may be only a fragment of its pathway.

Subsystems (reactions, genes):
- Reactions with no subsystem: 215, 200
- Exchange and demand reactions: 124, 0
- Glycerophospholipid metabolism: 104, 17
- Transport: 81, 65
- Purine metabolism: 61, 38
- Pyrimidine metabolism: 57, 36
- Porphyrin and chlorophyll metabolism: 34, 24
- Transport, Inner Membrane: 34, 47
- Fatty acid biosynthesis: 28, 30
- Arginine and proline metabolism: 25, 22
- Glycine, serine and threonine metabolism: 25, 26
- Glycolysis / Gluconeogenesis: 19, 25
- Phenylalanine, tyrosine and tryptophan biosynthesis: 19, 26
- Fatty acid elongation: 18, 6
- Lipopolysaccharide biosynthesis: 18, 14
- Ubiquinone and other terpenoid-quinone biosynthesis: 17, 21
- Nicotinate and nicotinamide metabolism: 16, 13
- Cysteine and methionine metabolism: 15, 13
- Pentose phosphate pathway: 15, 13
- Histidine metabolism: 14, 12
- Alanine, aspartate and glutamate metabolism: 14, 23
- Folate biosynthesis: 13, 10
- Pyruvate metabolism: 13, 15
- Vitamin B6 metabolism: 12, 9
- Terpenoid backbone biosynthesis: 12, 8
- Amino sugar and nucleotide sugar metabolism: 12, 10
- Citrate cycle (TCA cycle): 11, 10
- Pantothenate and CoA biosynthesis: 11, 9
- Lipopolysaccharide Biosynthesis / Recycling: 10, 2
- Oxidative Phosphorylation: 9, 20
- Riboflavin metabolism: 9, 6
- Tyrosine metabolism: 9, 9
- Inorganic Ion Transport and Metabolism: 9, 18
- Valine, leucine and isoleucine biosynthesis: 9, 7
- Propanoate metabolism: 9, 8
- Lysine biosynthesis: 8, 5
- Glyoxylate and dicarboxylate metabolism: 8, 7
- Peptidoglycan biosynthesis: 7, 3
- One carbon pool by folate: 7, 5
- Valine, leucine and isoleucine degradation: 7, 7
- Cofactor and Prosthetic Group Biosynthesis: 6, 7
- Thiamine metabolism: 6, 5
- Fatty Acid Degradation: 6, 7
- Phenylalanine metabolism: 6, 9
- Glutathione metabolism: 5, 10
- Alternate Carbon Metabolism: 5, 3
- Transport, extracellular: 5, 3
- Streptomycin biosynthesis: 5, 4
- Starch and sucrose metabolism: 4, 2
- Sulfur metabolism: 4, 4
- Methane metabolism: 3, 3
- Glycerolipid metabolism: 3, 6
- Taurine and hypotaurine metabolism: 3, 3
- Fructose and mannose metabolism: 3, 3
- beta-Alanine metabolism: 3, 5
- superpathway of chorismate metabolism: 3, 2
- Lysine degradation: 3, 4
- Nitrogen metabolism: 3, 2
- D-Glutamine and D-glutamate metabolism: 3, 3
- Biotin metabolism: 3, 4
- Biosynthesis of siderophore group nonribosomal peptides: 2, 4
- Cysteine Metabolism: 2, 4
- glycerol-3-phosphate to cytochrome bo oxidase electron transfer: 2, 1
- Lipid A-core biosynthesis (E. coli K-12): 2, 3
- Transport, Vacuolar: 2, 1
- Inositol phosphate metabolism: 2, 1
- Transport, Outer Membrane Porin: 2, 3
- Carbon fixation in photosynthetic organisms: 2, 2
- Transport, periplasmatic: 2, 4
- Galactose metabolism: 2, 3
- Tryptophan metabolism: 2, 1
- Citric Acid Cycle: 2, 8
- adenosylcobalamin biosynthesis II (aerobic): 2, 2
- D-Alanine metabolism: 2, 2
- aerobic respiration I (cytochrome c): 2, 9
- long-chain fatty acid activation: 2, 14
- Valine, leucine, and isoleucine metabolism: 2, 2
- S-adenosyl-L-methionine cycle I: 1, 1
- superpathway of (Kdo)2-lipid A biosynthesis: 1, 1
- (aminomethyl)phosphonate degradation: 1, 1
- Methionine Metabolism: 1, 1
- spermine and spermidine degradation I: 1, 1
- Purine and Pyrimidine Biosynthesis: 1, 1
- Cyanoamino acid metabolism: 1, 1
- glycerol degradation I: 1, 1
- Teichoic acid biosynthesis: 1, 1
- superpathway of phospholipid biosynthesis I (bacteria): 1, 3
- Peptidoglycan Metabolism: 1, 1
- Pentose and glucuronate interconversions: 1, 1
- Lipoic acid metabolism: 1, 2
- superoxide radicals degradation: 1, 2
- Oxidoreduction of electron transfer metabolites: 1, 13
- rubber biosynthesis: 1, 1
- Alanine and Aspartate Metabolism: 1, 1
- Lipids: 1, 1
- heterolactic fermentation: 1, 1
- ATP biosynthesis: 1, 6
- Carbohydrates and related molecules: 1, 1
- Butanoate metabolism: 1, 14
- superpathway of methylglyoxal degradation: 1, 2
- ophiobolin F biosynthesis: 1, 1
- enterobacterial common antigen biosynthesis: 1, 1
- Quinone Biosynthesis: 1, 1
- pyruvate fermentation to hexanol (engineered): 1, 1
- Methionine and cysteine metabolism: 1, 1
- Carbon fixation pathways in prokaryotes: 1, 8
- superpathway of cytosolic glycolysis (plants), pyruvate dehydrogenase and TCA cycle: 1, 2
- Channel-type facilitator: 1, 3
- Nucleotide Metabolism: 1, 1
- superpathway of histidine, purine, and pyrimidine biosynthesis: 1, 1
- Respiration: 1, 1
- sedoheptulose bisphosphate bypass: 1, 1
- pentose phosphate pathway (oxidative branch) I: 1, 1
- beta-alanine biosynthesis II: 1, 1
- Fatty acid activation: 1, 14
- Benzoate degradation: 1, 1
- Threonine and Lysine Metabolism: 1, 0
- L-leucine degradation I: 1, 0
- L-lysine biosynthesis I: 1, 0
- Fatty acid synthesis: 1, 0

Biomass reaction GramNegativeBiomass auto biomass: 35.5403 H2O + 40.1102 ATP + 0.00309647 NAD + 0.00309647 NADP + 0.00309647 CoA + 0.00309647 FAD + 0.00309647 Pyridoxal phosphate + 0.00309647 S-Adenosyl-L-methionine + 0.219088 L-Glutamate + 0.00309647 Heme + 0.00309647 Mn2+ + 0.50987 Glycine + 0.00309647 Zn2+ + 0.427934 L-Alanine + 0.135407 GTP + 0.285438 L-Lysine + 0.200831 L-Aspartate + 0.00309647 GSH + 0.00309647 Sulfate + 0.246697 L-Arginine + 0.0841036 CTP + 0.219088 L-Glutamine + 0.179456 L-Serine + 0.00309647 TPP + 0.00309647 Cu2+ + 0.127801 L-Methionine + 0.0908319 UTP + 0.00309647 Ca2+ + 0.0472019 L-Tryptophan + 0.154519 L-Phenylalanine + 0.120677 L-Tyrosine + 0.0761465 L-Cysteine + 0.00309647 Tetrahydrofolate + 0.00309647 Cl- + 0.375389 L-Leucine + 0.0176236 dATP + 0.00309647 Putrescine + 0.0792636 L-Histidine + 0.184355 L-Proline + 0.200831 L-Asparagine + 0.00309647 Co2+ + 0.352233 L-Valine + 0.211073 L-Threonine + 0.00309647 Calomide + 0.00309647 10-Formyltetrahydrofolate + 0.00309647 K+ + 0.00309647 Riboflavin + 0.0144193 dGTP + 0.00309647 Mg + 0.00309647 Spermidine + 0.241799 L-Isoleucine + 0.00309647 5-Methyltetrahydrofolate + 0.0144193 dCTP + 0.0176236 TTP + 0.00309647 Siroheme + 0.0250106 Bactoprenyl diphosphate + 0.00309647 Fe2+ + 0.00309647 fe3 + 0.00309647 ACP + 0.00309647 2-Demethylmenaquinone 8 + 0.0250106 core oligosaccharide lipid A + 0.00309647 Menaquinone 8 + 0.010648 phosphatidylethanolamine dioctadecanoyl + 0.010648 Phosphatidylglycerol dioctadecanoyl + 0.00309647 Ubiquinone-8 + 0.0250106 Peptidoglycan polymer (n subunits) + 0.010648 Diisoheptadecanoylphosphatidylethanolamine + 0.010648 Dianteisoheptadecanoylphosphatidylethanolamine + 0.010648 Diisoheptadecanoylphosphatidylglycerol + 0.010648 Dianteisoheptadecanoylphosphatidylglycerol + 0.010648 Stearoylcardiolipin (B. subtilis) + 0.010648 Isoheptadecanoylcardiolipin (B. subtilis) + 0.010648 Anteisoheptadecanoylcardiolipin (B. subtilis) + Protein biosynthesis + DNA replication + RNA transcription => 40 ADP + 39.9969 Phosphate + 0.484604 PPi + 40 H+ + 0.00309647 Dimethylbenzimidazole + 0.00309647 Cobinamide + Biomass + 0.00309647 apo-ACP + 0.0250106 Peptidoglycan polymer (n-1 subunits)